AGORA 1.03 Staphylococcus xylosus NJ: Ubiquinone and other terpenoid-quinone biosynthesis
Organism: Staphylococcus xylosus NJ
22 reactions and 13 genes.

1. Chorismate pyruvate lyase, EC 4.1.3.40
   chorismate → 4-hydroxybenzoate + pyruvate  (cytosol)

2. Hydroxybenzoate octaprenyltransferase, EC 2.5.1.39
   4-hydroxybenzoate + all-trans-Octaprenyl diphosphate → 3-Octaprenyl-4-hydroxybenzoate + Diphosphate  (cytosol)

3. Octaprenyl-hydroxybenzoate decarboxylase, EC 4.1.1.98
   3-Octaprenyl-4-hydroxybenzoate + proton → 2-Octaprenylphenol + carbon dioxide  (cytosol)

4. 2-Octaprenylphenol hydroxylase (anaerobic)
   2-Octaprenylphenol + 2 ATP + 3 Water + Nicotinamide adenine dinucleotide → 2-Octaprenyl-6-hydroxyphenol + 2 ADP + 3 proton + Nicotinamide adenine dinucleotide - reduced + 2 hydrogenphosphate  (cytosol)

5. 2-octaprenyl-6-hydroxyphenol methylase, EC 2.1.1.222
   2-Octaprenyl-6-hydroxyphenol + S-Adenosyl-L-methionine → 2-Octaprenyl-6-methoxyphenol + S-Adenosyl-L-homocysteine + proton  (cytosol)

6. 2-octaprenyl-6-methoxyphenol hydroxylase (anaerobic)
   2-Octaprenyl-6-methoxyphenol + 2 ATP + 3 Water + Nicotinamide adenine dinucleotide → 2-Octaprenyl-6-methoxy-1,4-benzoquinol + 2 ADP + 3 proton + Nicotinamide adenine dinucleotide - reduced + 2 hydrogenphosphate  (cytosol)

7. 2-Octaprenyl-6-methoxy-benzoquinol methylase, EC 2.1.1.201
   2-Octaprenyl-6-methoxy-1,4-benzoquinol + S-Adenosyl-L-methionine → 2-Octaprenyl-3-methyl-6-methoxy- 1,4-benzoquinol + S-Adenosyl-L-homocysteine + proton  (cytosol)
   Genes: 1262650.3.peg.1620 or 1262650.3.peg.1907

8. 2-Octaprenyl-3-methyl-6-methoxy-1,4-benzoquinol hydroxylase (anaerobic)
   2-Octaprenyl-3-methyl-6-methoxy- 1,4-benzoquinol + 2 ATP + 3 Water + Nicotinamide adenine dinucleotide → 2-Octaprenyl-3-methyl-5-hydroxy-6-methoxy-1,4-benzoquinol + 2 ADP + 3 proton + Nicotinamide adenine dinucleotide - reduced + 2 hydrogenphosphate  (cytosol)

9. 3-Dimethylubiquinonol 3-methyltransferase, EC 2.1.1.64
   2-Octaprenyl-3-methyl-5-hydroxy-6-methoxy-1,4-benzoquinol + S-Adenosyl-L-methionine → S-Adenosyl-L-homocysteine + proton + Ubiquinol-8  (cytosol)

10. S-adenosylmethione:2-demthylmenaquinone methyltransferase (menaquinone 8)
   2-Demethylmenaquinone 8 + S-Adenosyl-L-methionine ⇌ S-Adenosyl-L-homocysteine + proton + Menaquinone 8  (cytosol)
   Genes: g.31520.CDS.1231 or g.31520.CDS.1406

11. 2-heptaprenyl-1,4-naphthoquinone methyltransferase (EC 2.1.1.163)
   S-Adenosyl-L-methionine + Demethylphylloquinone ⇌ S-Adenosyl-L-homocysteine + proton + phylloquinone  (cytosol)
   Genes: ((g.31520.CDS.1231 or g.31520.CDS.1406)) or ((g.31520.CDS.1231 or g.31520.CDS.1406))

12. isochorismate synthase, EC 5.4.4.2
   chorismate ⇌ Isochorismate  (cytosol)
   Genes: 1262650.3.peg.2114

13. 2-succinyl-5-enolpyruvyl-6-hydroxy-3-cyclohexene-1-carboxylic-acid synthase
   2-Oxoglutarate + proton + Isochorismate → 2-Succinyl-5-enolpyruvyl-6-hydroxy-3-cyclohexene-1-carboxylate + carbon dioxide  (cytosol)
   Genes: 1262650.3.peg.2115

14. 2-succinyl-6-hydroxy-2,4-cyclohexadiene-1-carboxylate synthase, EC 4.2.99.20
   2-Succinyl-5-enolpyruvyl-6-hydroxy-3-cyclohexene-1-carboxylate → 2-Succinyl-6-hydroxy-2,4-cyclohexadiene-1-carboxylate + pyruvate  (cytosol)
   Genes: 1262650.3.peg.2116

15. O-succinylbenzoate-CoA synthase, EC 4.2.1.113
   2-Succinyl-6-hydroxy-2,4-cyclohexadiene-1-carboxylate → Water + o-Succinylbenzoate  (cytosol)
   Genes: 1262650.3.peg.219

16. o-succinylbenzoate-CoA ligase, EC 6.2.1.26
   ATP + Coenzyme A + o-Succinylbenzoate → AMP + Diphosphate + O-Succinylbenzoyl-CoA  (cytosol)
   Genes: 1262650.3.peg.220

17. 1,4-dihydroxy-2-naphthoyl-CoA synthase
   proton + O-Succinylbenzoyl-CoA → 1,4-Dihydroxy-2-naphthoyl-CoA + Water  (cytosol)
   Genes: 1262650.3.peg.2117

18. naphthoate synthase, EC 4.1.3.36
   O-Succinylbenzoyl-CoA → Coenzyme A + 1,4-Dihydroxy-2-naphthoate  (cytosol)
   Genes: g.31520.CDS.2754

19. 1,4-dihydroxy-2-naphthoate octaprenyltransferase (EC 2.5.1.74)
   1,4-Dihydroxy-2-naphthoate + Phytyl diphosphate ⇌ carbon dioxide + Demethylphylloquinone + proton + Diphosphate  (cytosol)
   Genes: g.31520.CDS.2091

20. 1,4-dihydroxy-2-naphthoate octaprenyltransferase
   1,4-Dihydroxy-2-naphthoate + all-trans-Octaprenyl diphosphate → 2-Demethylmenaquinone 8 + carbon dioxide + proton + Diphosphate  (cytosol)
   Genes: 1262650.3.peg.2113

21. 1,4-dihydroxy-2-naphthoate octaprenyltransferase, EC 2.5.1.74
   1,4-Dihydroxy-2-naphthoate + proton + all-trans-Octaprenyl diphosphate → 2-Demethylmenaquinol 8 + carbon dioxide + Diphosphate  (cytosol)
   Genes: g.31520.CDS.2091

22. S-adenosylmethione:2-demthylmenaquinole methyltransferase (menaquinone 8), EC 2.1.1.163
   2-Demethylmenaquinol 8 + S-Adenosyl-L-methionine → S-Adenosyl-L-homocysteine + proton + Menaquinol 8  (cytosol)
   Genes: 1262650.3.peg.1620 or 1262650.3.peg.1907